One subsystem of filtered-Reactions.tbl (DriesClose/Validation-PaRMMoSaHN), a genome-scale metabolic model of an organism or community that the file does not name: 3 reactions and 2 genes.

- CO2 + NH3 + ATP ⇌ 2 H+ + ADP + Carbamoylphosphate in the cytosol. ATP:carbamate phosphotransferase (EC 2.7.2.2), encoded by OCPOBL_02070 or OCPOBL_28655. KEGG R00150; MetaNetX MNXR96482.
- ATP + Carbamate ⇌ ADP + Carbamoylphosphate in the cytosol. ATP:carbamate phosphotransferase (EC 2.7.2.2), encoded by OCPOBL_02070 or OCPOBL_28655. KEGG R01395; MetaNetX MNXR106966.
- Carbamoylphosphate + Ornithine → H+ + Phosphate + Citrulline in the cytosol. Carbamoyl-phosphate:L-ornithine carbamoyltransferase (EC 2.1.3.3), no gene assigned. KEGG R01398; MetaNetX MNXR102137.

Subsystem: ARGDEGRAD-PWY2